# Lipopolysaccharide biosynthesis - Escherichia coli O45:K1:H7 S88 (ExPEC)
KEGG pathway ecz00540
Organism: Escherichia coli O45:K1:H7 S88 (ExPEC) (Prokaryotes > Bacteria > Enterobacteria > Escherichia)
Genes are placed on KEGG's reference pathway by orthology. The organism may not use every step.
Class: Metabolism > Glycan biosynthesis and metabolism

Lipopolysaccharide (LPS) is the major component of the outer membrane of Gram-negative bacteria consisting of three domains: a hydrophobic anchor called lipid A, a non-repeating core oligosaccharide (OS) and a repetitive glycan polymer called O-antigen or O-polysaccharide (O-PS). The enzymes for the biosynthesis of lipid A are well conserved among Gram-negative bacterial species. The core OS connecting lipid A with O-antigen is divided into inner and outer parts. Five core types, K-12 and R1-R4, are identified in Escherichia coli, with the common inner part composed of Kdo (ketodeoxyoctulosonic acid) and Hep (heptose) residues and the outer part made of various sugar residues. O-antigen is the most variable part used for serotyping of pathogenic Escherichia coli, where about 170 types are known. All three domains are involved in toxicity, pathogenicity, antimicrobial resistance and other activities.

[KDO2-lipid A biosynthesis, Raetz pathway, LpxL-LpxM type (module M00060, complete in this genome)]
1) UDP-N-acetyl-alpha-D-glucosamine => UDP-3-O-(3-hydroxytetradecanoyl)-N-acetylglucosamine. (3R)-3-Hydroxytetradecanoyl-[acyl-carrier protein] + UDP-N-acetyl-alpha-D-glucosamine <=> Acyl-carrier protein + UDP-3-O-(3-hydroxytetradecanoyl)-N-acetylglucosamine (R04567, EC 2.3.1.129). Catalysed by UDP-N-acetylglucosamine acyltransferase: lpxA (ECS88_0192).
2) UDP-3-O-(3-hydroxytetradecanoyl)-N-acetylglucosamine => UDP-3-O-(3-hydroxytetradecanoyl)-D-glucosamine. UDP-3-O-(3-hydroxytetradecanoyl)-N-acetylglucosamine + H2O <=> UDP-3-O-(3-hydroxytetradecanoyl)-D-glucosamine + Acetate (R04587, EC 3.5.1.108). Catalysed by UDP-3-O-[3-hydroxymyristoyl] N-acetylglucosamine deacetylase: lpxC (ECS88_0100).
3) UDP-3-O-(3-hydroxytetradecanoyl)-D-glucosamine => UDP-2,3-bis(3-hydroxytetradecanoyl)glucosamine. UDP-3-O-(3-hydroxytetradecanoyl)-D-glucosamine + (3R)-3-Hydroxytetradecanoyl-[acyl-carrier protein] <=> UDP-2,3-bis(3-hydroxytetradecanoyl)glucosamine + Acyl-carrier protein (R04550, EC 2.3.1.191). Catalysed by UDP-3-O-[3-hydroxymyristoyl] glucosamine N-acyltransferase: lpxD (ECS88_0190).
4) UDP-2,3-bis(3-hydroxytetradecanoyl)glucosamine => Lipid X. UDP-2,3-bis(3-hydroxytetradecanoyl)glucosamine + H2O <=> UMP + Lipid X (R04549, EC 3.6.1.54). Catalysed by UDP-2,3-diacylglucosamine hydrolase: lpxH (ECS88_0524).
5) UDP-2,3-bis(3-hydroxytetradecanoyl)glucosamine + Lipid X => Lipid A disaccharide. UDP-2,3-bis(3-hydroxytetradecanoyl)glucosamine + Lipid X <=> UDP + Lipid A disaccharide (R04606, EC 2.4.1.182). Catalysed by lipid-A-disaccharide synthase: lpxB (ECS88_0193).
6) Lipid A disaccharide => 2,3,2'3'-Tetrakis(3-hydroxytetradecanoyl)-D-glucosaminyl-1,6-beta-D-glucosamine 1,4'-bisphosphate. ATP + Lipid A disaccharide <=> ADP + 2,3,2'3'-Tetrakis(3-hydroxytetradecanoyl)-D-glucosaminyl-1,6-beta-D-glucosamine 1,4'-bisphosphate (R04657, EC 2.7.1.130). Catalysed by tetraacyldisaccharide 4'-kinase: lpxK (ECS88_0943).
7) 2,3,2'3'-Tetrakis(3-hydroxytetradecanoyl)-D-glucosaminyl-1,6-beta-D-glucosamine 1,4'-bisphosphate => 3-Deoxy-D-manno-octulosonyl-lipid IV(A). 2,3,2'3'-Tetrakis(3-hydroxytetradecanoyl)-D-glucosaminyl-1,6-beta-D-glucosamine 1,4'-bisphosphate + CMP-3-deoxy-D-manno-octulosonate <=> 3-Deoxy-D-manno-octulosonyl-lipid IV(A) + CMP (R04658, EC 2.4.99.12). Catalysed by 3-deoxy-D-manno-octulosonic-acid transferase: kdtA (ECS88_4047).
8) 3-Deoxy-D-manno-octulosonyl-lipid IV(A) => KDO2-lipid IVA. 3-Deoxy-D-manno-octulosonyl-lipid IV(A) + CMP-3-deoxy-D-manno-octulosonate <=> KDO2-lipid IVA + CMP (R05074, EC 2.4.99.13). Catalysed by 3-deoxy-D-manno-octulosonic-acid transferase: kdtA.
9) KDO2-lipid IVA => Lauroyl-KDO2-lipid IV(A). Dodecanoyl-[acyl-carrier protein] + KDO2-lipid IVA <=> Lauroyl-KDO2-lipid IV(A) + Acyl-carrier protein (R05146, EC 2.3.1.241). Catalysed by Kdo2-lipid IVA lauroyltransferase/acyltransferase: lpxL (ECS88_1068).
10) Lauroyl-KDO2-lipid IV(A) => KDO2-lipid A. Tetradecanoyl-[acp] + Lauroyl-KDO2-lipid IV(A) <=> KDO2-lipid A + Acyl-carrier protein (R05075, EC 2.3.1.243). Catalysed by lauroyl-Kdo2-lipid IVA myristoyltransferase: lpxM (ECS88_1912).

[Further reactions]
- 1-Dephospho-KDO2-lipid A => 1-PEtN-KDO2-lipid A. Phosphatidylethanolamine + 1-Dephospho-KDO2-lipid A <=> Diacylglycerol + 1-PEtN-KDO2-lipid A (R12202, EC 2.7.8.43). Catalysed by lipid A ethanolaminephosphotransferase: eptA (ECS88_4616).
- Undecaprenyl phosphate alpha-L-Ara4N + 2,3,2'3'-Tetrakis(3-hydroxytetradecanoyl)-D-glucosaminyl-1,6-beta-D-glucosamine 1,4'-bisphosphate => Lipid IIA. Undecaprenyl phosphate alpha-L-Ara4N + 2,3,2'3'-Tetrakis(3-hydroxytetradecanoyl)-D-glucosaminyl-1,6-beta-D-glucosamine 1,4'-bisphosphate <=> Lipid IIA + di-trans,poly-cis-Undecaprenyl phosphate (R09773, EC 2.4.2.43). Catalysed by 4-amino-4-deoxy-L-arabinose transferase: arnT (ECS88_2407).
- Lipid IIA => Lipid IIB. Palmitoylphosphatidylcholine + Lipid IIA <=> 2-Acyl-sn-glycero-3-phosphocholine + Lipid IIB (R12206, EC 2.3.1.251). Catalysed by lipid IVA palmitoyltransferase: crcA (ECS88_0664).
- 2,3,2'3'-Tetrakis(3-hydroxytetradecanoyl)-D-glucosaminyl-1,6-beta-D-glucosamine 1,4'-bisphosphate => Lipid IVB. Palmitoylphosphatidylcholine + 2,3,2'3'-Tetrakis(3-hydroxytetradecanoyl)-D-glucosaminyl-1,6-beta-D-glucosamine 1,4'-bisphosphate <=> 2-Acyl-sn-glycero-3-phosphocholine + Lipid IVB (R12187, EC 2.3.1.251). Catalysed by lipid IVA palmitoyltransferase: crcA.
- Undecaprenyl phosphate alpha-L-Ara4N + Lipid IVB => Lipid IIB. Undecaprenyl phosphate alpha-L-Ara4N + Lipid IVB <=> Lipid IIB + di-trans,poly-cis-Undecaprenyl phosphate (R12207, EC 2.4.2.43). Catalysed by 4-amino-4-deoxy-L-arabinose transferase: arnT.
- Deacyl-lipid IVA => Deacyl-lipid IVB. Palmitoylphosphatidylcholine + Deacyl-lipid IVA <=> 2-Acyl-sn-glycero-3-phosphocholine + Deacyl-lipid IVB (R12200, EC 2.3.1.251). Catalysed by lipid IVA palmitoyltransferase: crcA.
- KDO2-lipid IVA => (9Z)-Hexadec-9-enoyl-KDO2-lipid IV(A). Hexadecenoyl-[acyl-carrier protein] + KDO2-lipid IVA <=> (9Z)-Hexadec-9-enoyl-KDO2-lipid IV(A) + Acyl-carrier protein (R10906, EC 2.3.1.242). Catalysed by KDO2-lipid IV(A) palmitoleoyltransferase: ddg (ECS88_2573).
- (9Z)-Hexadec-9-enoyl-KDO2-lipid IV(A) => Palmitoleoyl-myristoyl-KDO2-lipid A. Tetradecanoyl-[acp] + (9Z)-Hexadec-9-enoyl-KDO2-lipid IV(A) <=> Palmitoleoyl-myristoyl-KDO2-lipid A + Acyl-carrier protein (R12197, EC 2.3.1.243). Catalysed by lauroyl-Kdo2-lipid IVA myristoyltransferase: lpxM.
- Undecaprenyl phosphate alpha-L-Ara4N + KDO2-lipid A => alpha-Kdo-(2->4)-alpha-Kdo-(2->6)-[4-P-L-Ara4N]-lipid A. KDO2-lipid A + Undecaprenyl phosphate alpha-L-Ara4N <=> alpha-Kdo-(2->4)-alpha-Kdo-(2->6)-[4-P-L-Ara4N]-lipid A + di-trans,poly-cis-Undecaprenyl phosphate (R09781, EC 2.4.2.43). Catalysed by 4-amino-4-deoxy-L-arabinose transferase: arnT.
- KDO2-lipid A => KDO2-lipid A 1-diphosphate. di-trans,poly-cis-Undecaprenyl diphosphate + KDO2-lipid A <=> di-trans,poly-cis-Undecaprenyl phosphate + KDO2-lipid A 1-diphosphate (R11186, EC 2.7.4.29). Catalysed by Kdo2-lipid A phosphotransferase: yeiU (ECS88_2323).
- KDO2-lipid A => PEtN-KDO2-lipid A. Phosphatidylethanolamine + KDO2-lipid A <=> 1,2-Diacyl-sn-glycerol + PEtN-KDO2-lipid A (R11204, EC 2.7.8.42). Catalysed by KDO II ethanolaminephosphotransferase: eptB (ECS88_3965).
- KDO2-lipid A => KDO2-lipid A 1-(2-aminoethyl diphosphate). Phosphatidylethanolamine + KDO2-lipid A <=> Diacylglycerol + KDO2-lipid A 1-(2-aminoethyl diphosphate) (R11555, EC 2.7.8.43). Catalysed by lipid A ethanolaminephosphotransferase: eptA.
- KDO2-lipid A 1-(2-aminoethyl diphosphate) => KDO2-lipid A 1,4'-bis(2-aminoethyl diphosphate). Phosphatidylethanolamine + KDO2-lipid A 1-(2-aminoethyl diphosphate) <=> Diacylglycerol + KDO2-lipid A 1,4'-bis(2-aminoethyl diphosphate) (R11557, EC 2.7.8.43). Catalysed by lipid A ethanolaminephosphotransferase: eptA.
- KDO2-lipid A => C16-KDO2-lipid A. Palmitoylphosphatidylcholine + KDO2-lipid A <=> 2-Acyl-sn-glycero-3-phosphocholine + C16-KDO2-lipid A (R12211, EC 2.3.1.251). Catalysed by lipid IVA palmitoyltransferase: crcA.
- D-Arabinose 5-phosphate => 3-Deoxy-D-manno-octulosonate 8-phosphate. 3-Deoxy-D-manno-octulosonate 8-phosphate + Orthophosphate <=> Phosphoenolpyruvate + D-Arabinose 5-phosphate + H2O (R03254, EC 2.5.1.55). Catalysed by 2-dehydro-3-deoxyphosphooctonate aldolase (KDO 8-P synthase): kdsA (ECS88_1283).
- 3-Deoxy-D-manno-octulosonate 8-phosphate => 3-Deoxy-D-manno-octulosonate. 3-Deoxy-D-manno-octulosonate 8-phosphate + H2O <=> 3-Deoxy-D-manno-octulosonate + Orthophosphate (R03350, EC 3.1.3.45). Catalysed by 3-deoxy-D-manno-octulosonate 8-phosphate phosphatase (KDO 8-P phosphatase): kdsC (ECS88_3581).
- 3-Deoxy-D-manno-octulosonate => CMP-3-deoxy-D-manno-octulosonate. CTP + 3-Deoxy-D-manno-octulosonate <=> Diphosphate + CMP-3-deoxy-D-manno-octulosonate (R03351, EC 2.7.7.38). Catalysed by 3-deoxy-manno-octulosonate cytidylyltransferase (CMP-KDO synthetase): kpsU (ECS88_3324), kdsB (ECS88_0946).
- Sedoheptulose 7-phosphate <=> D-glycero-beta-D-manno-Heptose 7-phosphate (R05645, EC 5.3.1.28). Catalysed by D-sedoheptulose 7-phosphate isomerase: lpcA (ECS88_0259).
- D-glycero-beta-D-manno-Heptose 7-phosphate => D-glycero-beta-D-manno-Heptose 1,7-bisphosphate. ATP + D-glycero-beta-D-manno-Heptose 7-phosphate <=> ADP + D-glycero-beta-D-manno-Heptose 1,7-bisphosphate (R05646, EC 2.7.1.167). Catalysed by D-beta-D-heptose 7-phosphate kinase / D-beta-D-heptose 1-phosphate adenosyltransferase: rfaE (ECS88_3449).
- D-glycero-beta-D-manno-Heptose 1,7-bisphosphate => D-glycero-beta-D-manno-Heptose 1-phosphate. D-glycero-beta-D-manno-Heptose 1,7-bisphosphate + H2O <=> D-glycero-beta-D-manno-Heptose 1-phosphate + Orthophosphate (R05647, EC 3.1.3.82). Catalysed by D-glycero-D-manno-heptose 1,7-bisphosphate phosphatase: gmhB (ECS88_0212).
- D-glycero-beta-D-manno-Heptose 1-phosphate => ADP-D-glycero-beta-D-manno-heptose. ATP + D-glycero-beta-D-manno-Heptose 1-phosphate <=> Diphosphate + ADP-D-glycero-beta-D-manno-heptose (R05644, EC 2.7.7.70). Catalysed by D-beta-D-heptose 7-phosphate kinase / D-beta-D-heptose 1-phosphate adenosyltransferase: rfaE.
- ADP-D-glycero-beta-D-manno-heptose <=> ADP-L-glycero-beta-D-manno-heptose (R05176, EC 5.1.3.20). Catalysed by ADP-L-glycero-D-manno-heptose 6-epimerase: waaD (ECS88_4035).
- Sedoheptulose 7-phosphate <=> D-glycero-alpha-D-manno-Heptose 7-phosphate (R09769, EC 5.3.1.28). Catalysed by D-sedoheptulose 7-phosphate isomerase: lpcA.
- D-glycero-alpha-D-manno-Heptose 1,7-bisphosphate => D-glycero-alpha-D-manno-Heptose 1-phosphate. D-glycero-alpha-D-manno-Heptose 1,7-bisphosphate + H2O <=> D-glycero-alpha-D-manno-Heptose 1-phosphate + Orthophosphate (R09771, EC 3.1.3.83). Catalysed by D-glycero-D-manno-heptose 1,7-bisphosphate phosphatase: gmhB.
- Octadecanoyl-[acyl-carrier protein] + H. pylori KDO2-lipid IVA <=> Stearoyl-KDO2-lipid IVA + Acyl-carrier protein (R12193, EC 2.3.1.-). Catalysed by Kdo2-lipid IVA lauroyltransferase/acyltransferase: lpxL.
- D-Arabinose 5-phosphate <=> D-Ribulose 5-phosphate (R01530, EC 5.3.1.13). Catalysed by arabinose-5-phosphate isomerase: kpsF (ECS88_3321), kdsD (ECS88_3580), ECS88_3108.
- 3-Deoxy-D-manno-octulosonyl-lipid IV(A) + CMP-3-deoxy-D-manno-octulosonate <=> Di[3-deoxy-D-manno-octulosonyl]-lipid IV(A) + CMP (R06285, EC 2.4.99.13). Catalysed by 3-deoxy-D-manno-octulosonic-acid transferase: kdtA.

[Other genes on the map]
- waaC (ECS88_4037): ADP-heptose:LPS heptosyl transferase I [K02841; EC 2.4.99.23]
- waaF (ECS88_4036): ADP-heptose:LPS heptosyltransferase II [K02843; EC 2.4.99.24]
- waaP (ECS88_4044): kinase that phosphorylates core heptose of lipopolysaccharide [K02848; EC 2.7.1.235]
- yijP (ECS88_4410): conserved hypothetical protein; putative inner membrane protein [K19353; EC 2.7.8.-]
- waaQ (ECS88_4046): lipopolysaccharide core biosynthesis protein [K02849; EC 2.4.99.25]
- yibD (ECS88_4032): putative glycosyl transferase [K19354; EC 2.4.1.-]
- waaY (ECS88_4041): lipopolysaccharide core biosynthesis protein [K02850; EC 2.7.1.-]
- waaG (ECS88_4045): glucosyltransferase I [K02844; EC 2.4.1.-]
- waaO (ECS88_4043): UDP-glucose:(Glucosyl) LPS alpha1, 3-glucosyltransferase [K03275; EC 2.4.1.-]
- waaV (ECS88_4039): putative beta1,3-glucosyltransferase [K12983; EC 2.4.1.-]
- waaT (ECS88_4042): UDP-galactose:(Glucosyl) LPS alpha1, 2-galactosyltransferase [K03276; EC 2.4.1.-]
- waaW (ECS88_4040): UDP-galactose:(Galactosyl) LPS alpha1, 2-galactosyltransferase [K12985; EC 2.4.1.-]
- waaL (ECS88_4038): lipid A-core surface O-antigen ligase [K02847; EC 2.4.99.26]

[Compounds on the reference map, across all species]
UDP-N-acetyl-alpha-D-glucosamine; D-Ribulose 5-phosphate; Acyl-carrier protein; D-Arabinose 5-phosphate; 3-Deoxy-D-manno-octulosonate; Octadecanoyl-[acyl-carrier protein]; CMP-3-deoxy-D-manno-octulosonate; 3-Deoxy-D-manno-octulosonate 8-phosphate; UDP-2,3-bis(3-hydroxytetradecanoyl)glucosamine; UDP-3-O-(3-hydroxytetradecanoyl)-N-acetylglucosamine; Lipid X; 2,3,2'3'-Tetrakis(3-hydroxytetradecanoyl)-D-glucosaminyl-1,6-beta-D-glucosamine 1,4'-bisphosphate; Lipid A disaccharide; Dodecanoyl-[acyl-carrier protein]; Sedoheptulose 7-phosphate; Tetradecanoyl-[acp]; UDP-3-O-(3-hydroxytetradecanoyl)-D-glucosamine; 3-Deoxy-D-manno-octulosonyl-lipid IV(A); KDO2-lipid IVA; KDO2-lipid A; Lauroyl-KDO2-lipid IV(A); ADP-D-glycero-beta-D-manno-heptose; ADP-L-glycero-beta-D-manno-heptose; D-glycero-beta-D-manno-Heptose 7-phosphate; D-glycero-beta-D-manno-Heptose 1-phosphate; D-glycero-beta-D-manno-Heptose 1,7-bisphosphate; 4-O-Phospho-alpha-Kdo-(2->6)-lipid IVA; D-glycero-alpha-D-manno-Heptose 7-phosphate; D-glycero-alpha-D-manno-Heptose 1,7-bisphosphate; D-glycero-alpha-D-manno-Heptose 1-phosphate; GDP-D-glycero-alpha-D-manno-heptose; Lipid IIA; alpha-Kdo-(2->4)-alpha-Kdo-(2->6)-[4-P-L-Ara4N]-lipid A; (9Z)-Hexadec-9-enoyl-KDO2-lipid IV(A); KDO2-lipid A 1-diphosphate; PEtN-KDO2-lipid A; KDO2-lipid A 1-(2-aminoethyl diphosphate); KDO2-lipid A 1,4'-bis(2-aminoethyl diphosphate); Lipid IVB; Deacyl-lipid IVB; Deacyl-lipid IVA; H. pylori KDO2-lipid A; Palmitoleoyl-myristoyl-KDO2-lipid A; 3'-O-Deacylated KDO2-lipid A; C16-KDO2-lipid A; 1-Dephospho-KDO2-lipid A; 1-PEtN-KDO2-lipid A; 1-PEtN-KDO-lipid A; 4'-Dephosphorylated 1-PEtN-KDO-lipid A; H. pylori KDO-lipid A; Stearoyl-KDO2-lipid IVA; Lipid IIB; (S)-2-Hydroxymyristate-modified lipid A; H. pylori KDO2-lipid IVA

[Modules complete in this genome]
- KDO2-lipid A biosynthesis, Raetz pathway, LpxL-LpxM type (M00060)

[Related pathways]
- Pentose phosphate pathway; Amino sugar and nucleotide sugar metabolism
